Cardiolipin Biosynthesis CL(14:0/18:0/18:1(9Z)/18:0) (SMP0200588)

Organism: Homo sapiens
Category: Metabolite Pathway / Metabolic

Summary:
Cardiolipin (CL) is an important component of the inner mitochondrial membrane where it constitutes about 20% of the total lipid composition. It is essential for the optimal function of numerous enzymes that are involved in mitochondrial energy metabolism (Wikipedia). Cardiolipin biosynthesis occurs mainly in the mitochondria, but there also exists an alternative synthesis route for CDP-diacylglycerol that takes place in the endoplasmic reticulum. This second route may supplement this pathway. All membrane-localized enzymes are coloured dark green in the image. First, dihydroxyacetone phosphate (or glycerone phosphate) from glycolysis is used by the cytosolic enzyme glycerol-3-phosphate dehydrogenase [NAD(+)] to synthesize sn-glycerol 3-phosphate. Second, the mitochondrial outer membrane enzyme glycerol-3-phosphate acyltransferase esterifies an acyl-group to the sn-1 position of sn-glycerol 3-phosphate to form 1-acyl-sn-glycerol 3-phosphate (lysophosphatidic acid or LPA). Third, the enzyme 1-acyl-sn-glycerol-3-phosphate acyltransferase converts LPA into phosphatidic acid (PA or 1,2-diacyl-sn-glycerol 3-phosphate) by esterifying an acyl-group to the sn-2 position of the glycerol backbone. PA is then transferred to the inner mitochondrial membrane to continue cardiolipin synthesis. Fourth, magnesium-dependent phosphatidate cytidylyltransferase catalyzes the conversion of PA into CDP-diacylglycerol. Fifth, CDP-diacylglycerol--glycerol-3-phosphate 3-phosphatidyltransferase synthesizes phosphatidylglycerophosphate (PGP). Sixth, phosphatidylglycerophosphatase and protein-tyrosine phosphatase dephosphorylates PGP to form phosphatidylglycerol (PG). Last, cardiolipin synthase catalyzes the synthesis of cardiolipin by transferring a phosphatidyl group from a second CDP-diacylglycerol to PG. It requires a divalent metal cation cofactor.

Proteins:
Glycerol-3-phosphate dehydrogenase [NAD(+)], cytoplasmic (GPD1, P21695); 1-Acyl-sn-glycerol-3-phosphate acyltransferase epsilon (AGPAT5, Q9NUQ2); Phosphatidate cytidylyltransferase 2 (CDS2, O95674); CDP-diacylglycerol--glycerol-3-phosphate 3-phosphatidyltransferase, mitochondrial (PGS1, Q32NB8); Phosphatidylglycerophosphatase and protein-tyrosine phosphatase 1 (PTPMT1, Q8WUK0); Cardiolipin synthase (CRLS1, Q9UJA2); Glycerol-3-phosphate acyltransferase

Genes in the diagram:
GPAM

Metabolites:
CDP-DG(14:0/18:0); CDP-DG(18:1(9Z)/18:0); Coenzyme A; Cytidine monophosphate; Cytidine triphosphate; Dihydroxyacetone phosphate; Glycerol 3-phosphate; Hydrogen Ion; LysoPA(14:0/0:0); NAD; NADH; PA(14:0/18:0); PG(16:0/16:0); PGP(14:0/18:0); Phosphate; Pyrophosphate; Stearoyl-CoA; Tetradecanoyl-CoA ; Water

Reactions among these elements:
1. Dihydroxyacetone phosphate + NADH => Glycerol 3-phosphate + NAD; catalysed by Glycerol-3-phosphate dehydrogenase [NAD(+)], cytoplasmic (GPD1)
2. CDP-DG(14:0/18:0) + Glycerol 3-phosphate => PGP(14:0/18:0) + Cytidine monophosphate; catalysed by CDP-diacylglycerol--glycerol-3-phosphate 3-phosphatidyltransferase, mitochondrial
3. Tetradecanoyl-CoA  + Glycerol 3-phosphate => Coenzyme A + LysoPA(14:0/0:0); catalysed by Glycerol-3-phosphate acyltransferase (GPAM), glycerol-3-phosphate acyltransferase
4. LysoPA(14:0/0:0) + Stearoyl-CoA => Coenzyme A + PA(14:0/18:0); catalysed by 1-Acyl-sn-glycerol-3-phosphate acyltransferase epsilon

References:
PMID 16678169, PMID 21173190, PMID 22409430, PMID 16460752, PMID 24549054, PMID 7772607, PMID 14702039, PMID 17974005